Pathway: Glycolysis / Gluconeogenesis - Rhodococcus erythropolis BG43
KEGG pathway reb00010
Organism: Rhodococcus erythropolis BG43 (Prokaryotes > Bacteria > Actinomycetota > Rhodococcus)
Genes are placed on KEGG's reference pathway by orthology. The organism may not use every step.
Class: Metabolism > Carbohydrate metabolism

Glycolysis is the process of converting glucose into pyruvate and generating small amounts of ATP (energy) and NADH (reducing power). It is a central pathway that produces important precursor metabolites: six-carbon compounds of glucose-6P and fructose-6P and three-carbon compounds of glycerone-P, glyceraldehyde-3P, glycerate-3P, phosphoenolpyruvate, and pyruvate. Acetyl-CoA, another important precursor metabolite, is produced by oxidative decarboxylation of pyruvate. When the enzyme genes of this pathway are examined in completely sequenced genomes, the reaction steps of three-carbon compounds from glycerone-P to pyruvate form a conserved core module, which is found in almost all organisms and which sometimes contains operon structures in bacterial genomes. Gluconeogenesis is a synthesis pathway of glucose from noncarbohydrate precursors. It is essentially a reversal of glycolysis with minor variations of alternative paths.

[Glycolysis (Embden-Meyerhof pathway), glucose => pyruvate (module M00001, complete in this genome)]
(1) alpha-D-Glucose => alpha-D-Glucose 6-phosphate. ATP + alpha-D-Glucose <=> ADP + alpha-D-Glucose 6-phosphate (R01786, EC 2.7.1.2). Catalysed by glucokinase: XU06_05255, XU06_16630, XU06_04475. Alternatively: Polyphosphate + alpha-D-Glucose <=> Polyphosphate + alpha-D-Glucose 6-phosphate (R02189, EC 2.7.1.63). Catalysed by polyphosphate glucokinase: XU06_13190.
(2) alpha-D-Glucose 6-phosphate <=> D-Fructose 6-phosphate (R13199, EC 5.3.1.9). Catalysed by glucose-6-phosphate isomerase: XU06_20995.
(3) D-Fructose 6-phosphate => D-Fructose 1,6-bisphosphate. ATP + D-Fructose 6-phosphate <=> ADP + D-Fructose 1,6-bisphosphate (R00756, EC 2.7.1.11). Catalysed by ATP-dependent phosphofructokinase / diphosphate-dependent phosphofructokinase: XU06_11410.
(4) D-Fructose 1,6-bisphosphate <=> Glycerone phosphate + D-Glyceraldehyde 3-phosphate (R01068, EC 4.1.2.13). Catalysed by fructose-bisphosphate aldolase, class II: XU06_06920.
(5) Glycerone phosphate <=> D-Glyceraldehyde 3-phosphate. D-Glyceraldehyde 3-phosphate <=> Glycerone phosphate (R01015, EC 5.3.1.1). Catalysed by triosephosphate isomerase (TIM): XU06_14090.
(6) D-Glyceraldehyde 3-phosphate <=> 3-Phospho-D-glyceroyl phosphate. D-Glyceraldehyde 3-phosphate + Orthophosphate + NAD+ <=> 3-Phospho-D-glyceroyl phosphate + NADH + H+ (R01061, EC 1.2.1.12). Catalysed by glyceraldehyde 3-phosphate dehydrogenase (phosphorylating): XU06_14080.
(7) 3-Phospho-D-glyceroyl phosphate <=> 3-Phospho-D-glycerate. ATP + 3-Phospho-D-glycerate <=> ADP + 3-Phospho-D-glyceroyl phosphate (R01512, EC 2.7.2.3). Catalysed by phosphoglycerate kinase: pgk (XU06_14085).
(8) 3-Phospho-D-glycerate <=> 2-Phospho-D-glycerate. 2-Phospho-D-glycerate <=> 3-Phospho-D-glycerate (R01518, EC 5.4.2.11, 5.4.2.12). Catalysed by 2,3-bisphosphoglycerate-dependent phosphoglycerate mutase: gpmA (XU06_07975); 2,3-bisphosphoglycerate-independent phosphoglycerate mutase: XU06_11045; 2,3-bisphosphoglycerate-dependent phosphoglycerate mutase: XU06_00325.
(9) 2-Phospho-D-glycerate <=> Phosphoenolpyruvate. 2-Phospho-D-glycerate <=> Phosphoenolpyruvate + H2O (R00658, EC 4.2.1.11). Catalysed by enolase 1/2/3: eno (XU06_20215).
(10) Phosphoenolpyruvate => Pyruvate. ATP + Pyruvate <=> ADP + Phosphoenolpyruvate (R00200, EC 2.7.1.40). Catalysed by pyruvate kinase: XU06_15640.

[Gluconeogenesis, oxaloacetate => fructose-6P (module M00003, complete in this genome)]
(1) Oxaloacetate => Phosphoenolpyruvate. GTP + Oxaloacetate <=> GDP + Phosphoenolpyruvate + CO2 (R00431, EC 4.1.1.32). Catalysed by phosphoenolpyruvate carboxykinase (GTP): XU06_05185. Alternatively: ITP + Oxaloacetate <=> IDP + Phosphoenolpyruvate + CO2 (R00726, EC 4.1.1.32). Catalysed by phosphoenolpyruvate carboxykinase (GTP): XU06_05185.
(2) Phosphoenolpyruvate <=> 2-Phospho-D-glycerate. Reaction R00658 (eno), as in step 9 of module M00001.
(3) 2-Phospho-D-glycerate <=> 3-Phospho-D-glycerate. Reaction R01518 (gpmA, XU06_11045, XU06_00325), as in step 8 of module M00001.
(4) 3-Phospho-D-glycerate <=> 3-Phospho-D-glyceroyl phosphate. Reaction R01512 (pgk), as in step 7 of module M00001.
(5) 3-Phospho-D-glyceroyl phosphate <=> D-Glyceraldehyde 3-phosphate. Reaction R01061 (XU06_14080), as in step 6 of module M00001.
(6) D-Glyceraldehyde 3-phosphate <=> Glycerone phosphate. Reaction R01015 (XU06_14090), as in step 5 of module M00001.
(7) Glycerone phosphate + D-Glyceraldehyde 3-phosphate <=> D-Fructose 1,6-bisphosphate. Reaction R01068 (XU06_06920), as in step 4 of module M00001.
(8) D-Fructose 1,6-bisphosphate => D-Fructose 6-phosphate. D-Fructose 1,6-bisphosphate + H2O <=> D-Fructose 6-phosphate + Orthophosphate (R00762, EC 3.1.3.11). Catalysed by fructose-1,6-bisphosphatase II: XU06_19990.

[Pyruvate oxidation, pyruvate => acetyl-CoA (module M00307, complete in this genome)]
(1) Pyruvate + Thiamin diphosphate => 2-(alpha-Hydroxyethyl)thiamine diphosphate. Pyruvate + Thiamin diphosphate <=> 2-(alpha-Hydroxyethyl)thiamine diphosphate + CO2 (R00014, EC 1.2.4.1). Catalysed by pyruvate dehydrogenase E1 component: XU06_17085, XU06_00285.
(2) 2-(alpha-Hydroxyethyl)thiamine diphosphate + Enzyme N6-(lipoyl)lysine <=> [Dihydrolipoyllysine-residue acetyltransferase] S-acetyldihydrolipoyllysine + Thiamin diphosphate (R03270, EC 1.2.4.1). Catalysed by pyruvate dehydrogenase E1 component: XU06_17085, XU06_00285.
(3) [Dihydrolipoyllysine-residue acetyltransferase] S-acetyldihydrolipoyllysine <=> Acetyl-CoA + Enzyme N6-(dihydrolipoyl)lysine. Acetyl-CoA + Enzyme N6-(dihydrolipoyl)lysine <=> CoA + [Dihydrolipoyllysine-residue acetyltransferase] S-acetyldihydrolipoyllysine (R02569, EC 2.3.1.12). Catalysed by pyruvate dehydrogenase E2 component (dihydrolipoyllysine-residue acetyltransferase): XU06_21790, XU06_16810.
- Alternative to steps 1-3: Pyruvate => Acetyl-CoA. Pyruvate + CoA + NAD+ <=> Acetyl-CoA + CO2 + NADH + H+ (R00209, EC 1.2.1.104). Catalysed by pyruvate dehydrogenase E1 component: XU06_17085, XU06_00285; dihydrolipoyl dehydrogenase: XU06_29385, XU06_07550, XU06_29005, XU06_21785; pyruvate dehydrogenase E2 component (dihydrolipoyllysine-residue acetyltransferase): XU06_21790, XU06_16810.
(4) Enzyme N6-(dihydrolipoyl)lysine <=> Enzyme N6-(lipoyl)lysine. Enzyme N6-(dihydrolipoyl)lysine + NAD+ <=> Enzyme N6-(lipoyl)lysine + NADH + H+ (R07618, EC 1.8.1.4). Catalysed by dihydrolipoyl dehydrogenase: XU06_29385, XU06_07550, XU06_29005, XU06_21785.

[Further reactions]
- alpha-D-Glucose <=> beta-D-Glucose (R01602, EC 5.1.3.3). Catalysed by aldose 1-epimerase: XU06_21880.
- beta-D-Glucose => beta-D-Glucose 6-phosphate. ATP + beta-D-Glucose <=> ADP + beta-D-Glucose 6-phosphate (R01600, EC 2.7.1.2). Catalysed by glucokinase: XU06_05255, XU06_16630, XU06_04475.
- beta-D-Glucose => beta-D-Glucose 6-phosphate. Polyphosphate + beta-D-Glucose <=> Polyphosphate + beta-D-Glucose 6-phosphate (R02187, EC 2.7.1.63). Catalysed by polyphosphate glucokinase: XU06_13190.
- alpha-D-Glucose 6-phosphate <=> beta-D-Glucose 6-phosphate (R02739, EC 5.3.1.9). Catalysed by glucose-6-phosphate isomerase: XU06_20995.
- alpha-D-Glucose 6-phosphate <=> beta-D-Fructose 6-phosphate (R02740, EC 5.3.1.9). Catalysed by glucose-6-phosphate isomerase: XU06_20995.
- D-Fructose 6-phosphate <=> D-Fructose 1,6-bisphosphate. Diphosphate + D-Fructose 6-phosphate <=> Orthophosphate + D-Fructose 1,6-bisphosphate (R00764, EC 2.7.1.90). Catalysed by ATP-dependent phosphofructokinase / diphosphate-dependent phosphofructokinase: XU06_11410.
- Acetate => Acetyl-CoA. ATP + Acetate + CoA <=> AMP + Diphosphate + Acetyl-CoA (R00235, EC 6.2.1.1). Catalysed by acetyl-CoA synthetase: XU06_02590, XU06_11915, XU06_27680.
- Acetaldehyde <=> Acetate. Acetaldehyde + NAD+ + H2O <=> Acetate + NADH + H+ (R00710, EC 1.2.1.3). Catalysed by aldehyde dehydrogenase (NAD+): XU06_15820, XU06_23795, XU06_29510, XU06_02720, XU06_05240.
- Acetaldehyde <=> Acetate. Acetaldehyde + NADP+ + H2O <=> Acetate + NADPH + H+ (R00711, EC 1.2.1.-). Catalysed by aldehyde dehydrogenase: XU06_08920.
- (S)-Lactate <=> Pyruvate. (S)-Lactate + NAD+ <=> Pyruvate + NADH + H+ (R00703, EC 1.1.1.27). Catalysed by L-lactate dehydrogenase: XU06_19865.
- Ethanol <=> Acetaldehyde. Ethanol + NADP+ <=> Acetaldehyde + NADPH + H+ (R00746, EC 1.1.1.2). Catalysed by alcohol dehydrogenase (NADP+): XU06_07740.
- Ethanol <=> Acetaldehyde. Ethanol + NAD+ <=> Acetaldehyde + NADH + H+ (R00754, EC 1.1.1.1). Catalysed by S-(hydroxymethyl)glutathione dehydrogenase / alcohol dehydrogenase: XU06_17125; alcohol dehydrogenase, propanol-preferring: XU06_27415, XU06_11420.
- D-Glucose 1-phosphate => alpha-D-Glucose. D-Glucose 1-phosphate + H2O <=> alpha-D-Glucose + Orthophosphate (R00947, EC 3.1.3.10). Catalysed by glucose-1-phosphatase: XU06_17235, XU06_31175.
- D-Glucose 1-phosphate <=> alpha-D-Glucose 6-phosphate (R00959, EC 5.4.2.2). Catalysed by phosphoglucomutase: XU06_11100.
- D-Glucose => alpha-D-Glucose 6-phosphate. Protein N(pi)-phospho-L-histidine + D-Glucose <=> Protein histidine + alpha-D-Glucose 6-phosphate (R02738, EC 2.7.1.199). Catalysed by sugar PTS system EIIA component: XU06_18600.
- Salicin => Salicin 6-phosphate. Protein N(pi)-phospho-L-histidine + Salicin <=> Protein histidine + Salicin 6-phosphate (R04394, EC 2.7.1.-). Catalysed by sugar PTS system EIIA component: XU06_18600.
- Arbutin => Arbutin 6-phosphate. Protein N(pi)-phospho-L-histidine + Arbutin <=> Protein histidine + Arbutin 6-phosphate (R05132, EC 2.7.1.-). Catalysed by sugar PTS system EIIA component: XU06_18600.

[Compounds on the reference map, across all species]
Pyruvate; Acetyl-CoA; D-Glucose; Acetate; Oxaloacetate; Thiamin diphosphate; Phosphoenolpyruvate; Acetaldehyde; D-Fructose 6-phosphate; D-Glucose 1-phosphate; Glycerone phosphate; D-Glyceraldehyde 3-phosphate; (S)-Lactate; 3-Phospho-D-glycerate; beta-D-Glucose; 3-Phospho-D-glyceroyl phosphate; alpha-D-Glucose; D-Fructose 1,6-bisphosphate; Ethanol; 2-Phospho-D-glycerate; alpha-D-Glucose 6-phosphate; 2,3-Bisphospho-D-glycerate; beta-D-Glucose 6-phosphate; Salicin; 2-(alpha-Hydroxyethyl)thiamine diphosphate; Arbutin; Arbutin 6-phosphate; Salicin 6-phosphate; Enzyme N6-(lipoyl)lysine; Enzyme N6-(dihydrolipoyl)lysine; [Dihydrolipoyllysine-residue acetyltransferase] S-acetyldihydrolipoyllysine

[Modules complete in this genome]
- Glycolysis, core module involving three-carbon compounds (M00002)
- Gluconeogenesis, oxaloacetate => fructose-6P (M00003)
- Glycolysis (Embden-Meyerhof pathway), glucose => pyruvate (M00001)
- Pyruvate oxidation, pyruvate => acetyl-CoA (M00307)

[Related pathways]
- Citrate cycle (TCA cycle); Pentose phosphate pathway; Starch and sucrose metabolism; Pyruvate metabolism; Propanoate metabolism
